One subsystem of blankName (saracardoso/Metabolic_Models), a genome-scale metabolic model of Homo sapiens: 44 reactions and 17 genes.

1. MAR07501
   chondroitin sulfate A (GalNAc4S-GlcA) proteoglycan + H2O -> [protein]-L-serine + chondroitin sulfate A (GalNAc4S-GlcA), free chain  (lysosome)

2. MAR07502, EC 3.1.6.12
   chondroitin sulfate A (GalNAc4S-GlcA), free chain + H2O -> chondroitin sulfate A (GalNAc4S-GlcA), degradation product 1 + H+ + sulfate  (lysosome)
   Genes: ARSB

3. MAR07504, EC 3.2.1.52
   chondroitin sulfate A (GalNAc4S-GlcA), degradation product 1 + H2O -> chondroitin sulfate A (GalNAc4S-GlcA), degradation product 2 + N-acetylgalactosamine  (lysosome)
   Genes: HEXB or HEXD or HEXA

4. MAR07505, EC 3.2.1.31
   chondroitin sulfate A (GalNAc4S-GlcA), degradation product 2 + H2O -> chondroitin sulfate A (GalNAc4S-GlcA), degradation product 3 + glucuronate  (lysosome)
   Genes: KL or GUSB

5. MAR07506, EC 3.1.6.12
   chondroitin sulfate A (GalNAc4S-GlcA), degradation product 3 + H2O -> chondroitin sulfate A (GalNAc4S-GlcA), degradation product 4 + H+ + sulfate  (lysosome)
   Genes: ARSB

6. MAR07507, EC 3.2.1.35, 3.2.1.52
   chondroitin sulfate A (GalNAc4S-GlcA), degradation product 4 + H2O -> chondroitin sulfate A (GalNAc4S-GlcA), degradation product 5 + N-acetylgalactosamine  (lysosome)
   Genes: HEXB or HYAL2 or HYAL4 or SPAM1 or HYAL1 or HEXD or HYAL3 or HEXA

7. MAR07508
   chondroitin sulfate A (GalNAc4S-GlcA), degradation product 5 + 4 H2O -> D-xylose + 2 galactose + glucuronate + H+ + sulfate  (lysosome)

8. MAR07503, EC 3.2.1.35, 3.2.1.52
   chondroitin sulfate A (GalNAc4S-GlcA), free chain + 2 H2O -> chondroitin sulfate A (GalNAc4S-GlcA), degradation product 2 + H+ + N-acetylgalactosamine + sulfate  (lysosome)
   Genes: HEXB or HYAL2 or HYAL4 or SPAM1 or HYAL1 or HEXD or HYAL3 or HEXA Closed in the default model.

9. MAR07513
   chondroitin sulfate B - dermatan sulfate (IdoA2S-GalNAc4S) proteoglycan + H2O -> [protein]-L-serine + chondroitin sulfate B - dermatan sulfate (IdoA2S-GalNAc4S), free chain  (lysosome)

10. MAR07514, EC 3.1.6.12
   chondroitin sulfate B - dermatan sulfate (IdoA2S-GalNAc4S), free chain + H2O -> chondroitin sulfate B - dermatan sulfate (IdoA2S-GalNAc4S), degradation product 1 + H+ + sulfate  (lysosome)
   Genes: ARSB

11. MAR07516, EC 3.2.1.52
   chondroitin sulfate B - dermatan sulfate (IdoA2S-GalNAc4S), degradation product 1 + H2O -> chondroitin sulfate B - dermatan sulfate (IdoA2S-GalNAc4S), degradation product 2 + N-acetylgalactosamine  (lysosome)
   Genes: HEXB or HEXD or HEXA

12. MAR07517, EC 3.1.6.13
   chondroitin sulfate B - dermatan sulfate (IdoA2S-GalNAc4S), degradation product 2 + H2O -> chondroitin sulfate B - dermatan sulfate (IdoA2S-GalNAc4S), degradation product 3 + H+ + sulfate  (lysosome)
   Genes: IDS

13. MAR07518, EC 3.2.1.76
   chondroitin sulfate B - dermatan sulfate (IdoA2S-GalNAc4S), degradation product 3 + H2O -> chondroitin sulfate A (GalNAc4S-GlcA), degradation product 3 + L-iduronic acid  (lysosome)
   Genes: IDUA

14. MAR07515, EC 3.2.1.35, 3.2.1.52
   chondroitin sulfate B - dermatan sulfate (IdoA2S-GalNAc4S), free chain + 2 H2O -> chondroitin sulfate B - dermatan sulfate (IdoA2S-GalNAc4S), degradation product 2 + H+ + N-acetylgalactosamine + sulfate  (lysosome)
   Genes: HEXB or HYAL2 or HYAL4 or SPAM1 or HYAL1 or HEXD or HYAL3 or HEXA Closed in the default model.

15. MAR07525
   chondroitin sulfate C (GalNAc6S-GlcA) proteoglycan + H2O -> [protein]-L-serine + chondroitin sulfate C (GalNAc6S-GlcA), free chain  (lysosome)

16. MAR07526, EC 3.1.6.4, 3.2.1.18, 3.2.1.23, 3.4.16.5
   chondroitin sulfate C (GalNAc6S-GlcA), free chain + H2O -> chondroitin sulfate C (GalNAc6S-GlcA), degradation product 1 + H+ + sulfate  (lysosome)
   Genes: CTSA and GALNS and GLB1 and NEU1

17. MAR07528, EC 3.2.1.52
   chondroitin sulfate C (GalNAc6S-GlcA), degradation product 1 + H2O -> chondroitin sulfate C (GalNAc6S-GlcA), degradation product 2 + N-acetylgalactosamine  (lysosome)
   Genes: HEXB or HEXD or HEXA

18. MAR07529, EC 3.2.1.31
   chondroitin sulfate C (GalNAc6S-GlcA), degradation product 2 + H2O -> chondroitin sulfate C (GalNAc6S-GlcA), degradation product 3 + glucuronate  (lysosome)
   Genes: KL or GUSB

19. MAR07530, EC 3.1.6.4, 3.2.1.18, 3.2.1.23, 3.4.16.5
   chondroitin sulfate C (GalNAc6S-GlcA), degradation product 3 + H2O -> chondroitin sulfate C (GalNAc6S-GlcA), degradation product 4 + H+ + sulfate  (lysosome)
   Genes: CTSA and GALNS and GLB1 and NEU1

20. MAR07532, EC 3.2.1.52
   chondroitin sulfate C (GalNAc6S-GlcA), degradation product 4 + H2O -> chondroitin sulfate C (GalNAc6S-GlcA), degradation product 5 + N-acetylgalactosamine  (lysosome)
   Genes: HEXB or HEXD or HEXA

21. MAR07533
   chondroitin sulfate C (GalNAc6S-GlcA), degradation product 5 + 4 H2O -> D-xylose + 2 galactose + glucuronate + H+ + sulfate  (lysosome)

22. MAR07531, EC 3.2.1.52
   chondroitin sulfate C (GalNAc6S-GlcA), degradation product 3 + 2 H2O -> chondroitin sulfate C (GalNAc6S-GlcA), degradation product 5 + H+ + N-acetylgalactosamine + sulfate  (lysosome)
   Genes: HEXB or HEXD or HEXA

23. MAR07527, EC 3.2.1.52
   chondroitin sulfate C (GalNAc6S-GlcA), free chain + 2 H2O -> chondroitin sulfate C (GalNAc6S-GlcA), degradation product 2 + H+ + N-acetylgalactosamine + sulfate  (lysosome)
   Genes: HEXB or HEXD or HEXA

24. MAR07541
   chondroitin sulfate D (GlcNAc6S-GlcA2S) proteoglycan + H2O -> [protein]-L-serine + chondroitin sulfate D (GlcNAc6S-GlcA2S), free chain  (lysosome)

25. MAR07542, EC 3.1.6.4, 3.2.1.18, 3.2.1.23, 3.4.16.5
   chondroitin sulfate D (GlcNAc6S-GlcA2S), free chain + H2O -> chondroitin sulfate D (GlcNAc6S-GlcA2S), degradation product 1 + H+ + sulfate  (lysosome)
   Genes: CTSA and GALNS and GLB1 and NEU1

26. MAR07544, EC 3.2.1.52
   chondroitin sulfate D (GlcNAc6S-GlcA2S), degradation product 1 + H2O -> chondroitin sulfate D (GlcNAc6S-GlcA2S), degradation product 2 + N-acetylgalactosamine  (lysosome)
   Genes: HEXB or HEXD or HEXA

27. MAR07545
   chondroitin sulfate D (GlcNAc6S-GlcA2S), degradation product 2 + H2O -> chondroitin sulfate D (GlcNAc6S-GlcA2S), degradation product 3 + H+ + sulfate  (lysosome)

28. MAR07546, EC 3.2.1.31
   chondroitin sulfate D (GlcNAc6S-GlcA2S), degradation product 3 + H2O -> chondroitin sulfate D (GlcNAc6S-GlcA2S), degradation product 4 + glucuronate  (lysosome)
   Genes: KL or GUSB

29. MAR07547, EC 3.1.6.4, 3.2.1.18, 3.2.1.23, 3.4.16.5
   chondroitin sulfate D (GlcNAc6S-GlcA2S), degradation product 4 + H2O -> chondroitin sulfate D (GlcNAc6S-GlcA2S), degradation product 5 + H+ + sulfate  (lysosome)
   Genes: CTSA and GALNS and GLB1 and NEU1

30. MAR07549, EC 3.2.1.52
   chondroitin sulfate D (GlcNAc6S-GlcA2S), degradation product 5 + H2O -> chondroitin sulfate D (GlcNAc6S-GlcA2S), degradation product 6 + N-acetylgalactosamine  (lysosome)
   Genes: HEXB or HEXD or HEXA

31. MAR07550
   chondroitin sulfate D (GlcNAc6S-GlcA2S), degradation product 6 + H2O -> chondroitin sulfate C (GalNAc6S-GlcA), degradation product 5 + H+ + sulfate  (lysosome)

32. MAR07548, EC 3.2.1.52
   chondroitin sulfate D (GlcNAc6S-GlcA2S), degradation product 4 + 2 H2O -> chondroitin sulfate D (GlcNAc6S-GlcA2S), degradation product 6 + H+ + N-acetylgalactosamine + sulfate  (lysosome)
   Genes: HEXB or HEXD or HEXA

33. MAR07543, EC 3.2.1.52
   chondroitin sulfate D (GlcNAc6S-GlcA2S), free chain + 2 H2O -> chondroitin sulfate D (GlcNAc6S-GlcA2S), degradation product 2 + H+ + N-acetylgalactosamine + sulfate  (lysosome)
   Genes: HEXB or HEXD or HEXA

34. MAR07557
   chondroitin sulfate E (GalNAc4,6diS-GlcA) proteoglycan + H2O -> [protein]-L-serine + chondroitin sulfate E (GalNAc4,6diS-GlcA), free chain  (lysosome)

35. MAR07558, EC 3.1.6.12
   chondroitin sulfate E (GalNAc4,6diS-GlcA), free chain + H2O -> chondroitin sulfate E (GalNAc4,6diS-GlcA), degradation product 1 + H+ + sulfate  (lysosome)
   Genes: ARSB

36. MAR07560, EC 3.1.6.4, 3.2.1.18, 3.2.1.23, 3.4.16.5
   chondroitin sulfate E (GalNAc4,6diS-GlcA), degradation product 1 + H2O -> chondroitin sulfate E (GalNAc4,6diS-GlcA), degradation product 2 + H+ + sulfate  (lysosome)
   Genes: CTSA and GALNS and GLB1 and NEU1

37. MAR07561, EC 3.2.1.52
   chondroitin sulfate E (GalNAc4,6diS-GlcA), degradation product 2 + H2O -> chondroitin sulfate E (GalNAc4,6diS-GlcA), degradation product 3 + N-acetylgalactosamine  (lysosome)
   Genes: HEXB or HEXD or HEXA

38. MAR07562, EC 3.2.1.31
   chondroitin sulfate E (GalNAc4,6diS-GlcA), degradation product 3 + H2O -> chondroitin sulfate E (GalNAc4,6diS-GlcA), degradation product 4 + glucuronate  (lysosome)
   Genes: KL or GUSB

39. MAR07563, EC 3.2.1.52
   chondroitin sulfate E (GalNAc4,6diS-GlcA), degradation product 4 + 3 H2O -> chondroitin sulfate E (GalNAc4,6diS-GlcA), degradation product 7 + 2 H+ + N-acetylgalactosamine + 2 sulfate  (lysosome)
   Genes: HEXB or HEXD or HEXA

40. MAR07567
   chondroitin sulfate E (GalNAc4,6diS-GlcA), degradation product 7 + 5 H2O -> D-xylose + 2 galactose + glucuronate + 2 H+ + 2 sulfate  (lysosome)

41. MAR07564, EC 3.1.6.12
   chondroitin sulfate E (GalNAc4,6diS-GlcA), degradation product 4 + H2O -> chondroitin sulfate E (GalNAc4,6diS-GlcA), degradation product 5 + H+ + sulfate  (lysosome)
   Genes: ARSB

42. MAR07565, EC 3.4.16.5, 3.2.1.35, 3.1.6.4, 3.2.1.23
   chondroitin sulfate E (GalNAc4,6diS-GlcA), degradation product 5 + H2O -> chondroitin sulfate E (GalNAc4,6diS-GlcA), degradation product 6 + H+ + sulfate  (lysosome)
   Genes: CTSA or HYAL2 or HYAL4 or SPAM1 or HYAL1 or GALNS or GLB1 or HYAL3

43. MAR07566, EC 3.2.1.52
   chondroitin sulfate E (GalNAc4,6diS-GlcA), degradation product 6 + H2O -> chondroitin sulfate E (GalNAc4,6diS-GlcA), degradation product 7 + N-acetylgalactosamine  (lysosome)
   Genes: HEXB or HEXD or HEXA

44. MAR07559, EC 3.2.1.35, 3.2.1.52
   chondroitin sulfate E (GalNAc4,6diS-GlcA), free chain + 3 H2O -> chondroitin sulfate E (GalNAc4,6diS-GlcA), degradation product 3 + 2 H+ + N-acetylgalactosamine + 2 sulfate  (lysosome)
   Genes: HEXB or HYAL2 or HYAL4 or SPAM1 or HYAL1 or HEXD or HYAL3 or HEXA Closed in the default model.

Genes: ARSB, HEXB, HYAL2, HYAL4, SPAM1, HYAL1, HEXD, HYAL3, HEXA, KL, GUSB, IDS, IDUA, CTSA, GALNS, GLB1, NEU1

Subsystem: Chondroitin sulfate degradation